One subsystem of AGORA2 Escherichia coli KTE163, a genome-scale metabolic model of Escherichia coli KTE163, version 2.01: 13 reactions and 21 genes.

reaction | equation | compartment | EC | gene rule | PMID
S-Alkyl-L-cysteine S-oxide alkyl-sulfenate-lyase | S-Alkyl-L-cysteine S-oxide <-> 2-aminoacrylic acid + Alkyl sulfenate | cytosol | - | WP_001320425.1 or WKG_RS07110 | -
Adenosine phosphosulfate reductase (Menaquinol) | Menaquinol 8 + Phosphoadenosine phosphosulfate -> 2 proton + Menaquinone 8 + adenosine 3,5-bismonophosphate(4-) + Sulfite | cytosol | 1.8.4.8 | 1169396.3.3089_12.peg | -
sulfite reductase (NADPH2) | 5 proton + 3 Nicotinamide adenine dinucleotide phosphate - reduced + Sulfite -> 3 Water + Hydrogen sulfide + 3 Nicotinamide adenine dinucleotide phosphate | cytosol | 1.8.1.2 | 1169396.3.3090_14.peg or 1169396.3.3091_15.peg | -
Thiosulfate thiol sulfurtransferase | 2 Reduced glutathione + thiosulfate(2-) <-> Oxidized glutathione + Hydrogen sulfide + Sulfite | cytosol | - | WP_000144602.1 | -
Thiosulfate Sulfurtransferase | hydrogen cyanide + thiosulfate(2-) <-> proton + Sulfite + thiocyanate | cytosol | 2.8.1.1 | WKG_RS05095 | -
thiol-containing-reductant:hydroperoxide oxidoreductase | 2 Aryl thiol + Hydroperoxide <-> Water + alcohol + Oxidized thiol-containing reductant (R-S-S-R) | cytosol | - | WP_001068682.1 | -
S-Methyl-3-phospho-1-thio-D-glycerate phosphohydrolase | Water + S-Methyl-3-phospho-1-thio-D-glycerate <-> proton + S-Methyl-1-thio-D-glycerate + hydrogenphosphate | cytosol | - | WKG_RS05290 or WP_001031708.1 | -
Sulfoacetaldehyde acetyltransferase | hydrogenphosphate + Sulfoacetaldehyde -> Acetyl phosphate + proton + Sulfite | cytosol | 2.3.3.15 | WKG_RS21605 or WP_001285909.1 | -
Sulfate adenyltransferase | ATP + GTP + Water + sulfate -> 5-adenylyl sulfate(2-) + GDP + hydrogenphosphate + Diphosphate | cytosol | 2.7.7.4 | WKG_RS08575 and (WP_000372108.1 or WKG_RS08570) | -
Taurine dioxygenase | 2-Oxoglutarate + O2 + Taurine -> Aminoacetaldehyde + Carbon dioxide + proton + Sulfite + Succinate | cytosol | 1.14.11.17 | WKG_RS21075 | -
FMN-dependent monooxygenase taurine | Reduced FMN + O2 + Taurine -> Aminoacetaldehyde + FMN + Water + proton + Sulfite | cytosol | - | WKG_RS18175 or WP_000055996.1 | -
AMP,sulfite:thioredoxin-disulfide oxidoreductase(adenosine-5-phosphosulfate-forming) | Water + Phosphoadenosine phosphosulfate + Reduced thioredoxin -> AMP + 2 proton + hydrogenphosphate + Sulfite + Oxidized thioredoxin | cytosol | 1.8.4.10 | WKG_RS08515 and unknown gene | -
Thioredoxin reductase (EC 1.8.1.9) | proton + Nicotinamide adenine dinucleotide phosphate - reduced + Oxidized thioredoxin <-> Nicotinamide adenine dinucleotide phosphate + Reduced thioredoxin | cytosol | 1.8.1.9 | WP_000537418.1 or WKG_RS18410 | -

Genes: WP_001320425.1, WKG_RS07110, 1169396.3.3089_12.peg, WP_001068682.1, WKG_RS05290, WP_001031708.1, WKG_RS08515, WKG_RS21605, WP_001285909.1, WKG_RS08575, WP_000372108.1, WKG_RS08570, 1169396.3.3090_14.peg, 1169396.3.3091_15.peg, WKG_RS21075, WKG_RS18175, WP_000055996.1, WKG_RS05095, WP_000537418.1, WKG_RS18410, WP_000144602.1

Subsystem: Sulfur metabolism